Lysine biosynthesis in Selenomonas ruminantium AB3002
Subsystem of EMBL GEMs Selenomonas ruminantium AB3002, a genome-scale metabolic model of Selenomonas ruminantium AB3002. It holds 3 reactions and 1 gene.
The model file names no subsystems; reactions are grouped by the subsystem or pathway that their identifiers have in BiGG, VMH, KEGG or MetaCyc, so a group may be only a fragment of its pathway.

1. L-2,3,4,5-tetrahydrodipicolinate N2-acetyltransferase (THPAT), EC 2.3.1.89
   Acetyl-CoA + H2O + 2,3,4,5-Tetrahydrodipicolinate => Coenzyme A + N-Acetyl-L-2-amino-6-oxopimelate  (cytosol)

2. E N-acetyl-L,L-diaminopimelate aminotransferase (ADAPAT), EC 2.6.1.-
   L-Glutamate + N-Acetyl-L-2-amino-6-oxopimelate <=> 2-Oxoglutarate + N6-Acetyl-LL-2,6-diaminoheptanedioate  (cytosol)
   Genes: WP_029543095.1

3. N-acetyl-L,L-diaminopimelate deacetylase (DAPDA), EC 3.5.1.47
   H2O + N6-Acetyl-LL-2,6-diaminoheptanedioate <=> LL-2,6-Diaminoheptanedioate + Acetate  (cytosol)